A KEGG organism pathway
Organism: Klebsiella pneumoniae subsp. pneumoniae KPNIH10 (Prokaryotes > Bacteria > Enterobacteria > Klebsiella)
Genes are placed on KEGG's reference pathway by orthology. The organism may not use every step.

Reaction sequence 1:
Step 1: Nitrate => Nitrite. Nitrite + Acceptor + H2O <=> Nitrate + Reduced acceptor (R00798, EC 1.7.99.-). Catalysed by nitrate reductase / nitrite oxidoreductase, alpha subunit: narZ (KPNIH10_14095), narZ (KPNIH10_15805); nitrate reductase / nitrite oxidoreductase, beta subunit: narH (KPNIH10_14100), narH (KPNIH10_15800); assimilatory nitrate reductase catalytic subunit: KPNIH10_15830; nitrate reductase gamma subunit: narI (KPNIH10_14110), narI (KPNIH10_15790). Alternatively: Nitrate + Hydroquinone <=> Nitrite + Quinone + H2O (R09497, EC 1.7.5.1). Catalysed by nitrate reductase / nitrite oxidoreductase, alpha subunit: narZ; nitrate reductase / nitrite oxidoreductase, beta subunit: narH; nitrate reductase gamma subunit: narI.
Step 2: Nitrite => Ammonia. Ammonia + 3 NAD+ + 2 H2O <=> Nitrite + 3 NADH + 3 H+ (R00787, EC 1.7.1.15, 1.7.1.4). Catalysed by nitrite reductase [NAD(P)H]: KPNIH10_15835; nitrite reductase (NADH) large subunit: KPNIH10_24410; nitrite reductase (NADH) small subunit: nirD (KPNIH10_24415).

Name of this pathway: Nitrogen cycle - Klebsiella pneumoniae subsp. pneumoniae KPNIH10
KEGG pathway kpc01310
Class: Pathway map

Modules complete in this genome:
* Assimilatory nitrate reduction, nitrate => ammonia (M00531)
* Dissimilatory nitrate reduction, nitrate => ammonia (M00530)
